AGORA2 Enterococcus faecalis str Symbioflor 1: Reactions with no subsystem
Organism: Enterococcus faecalis str Symbioflor 1
16 reactions and 19 genes.

reaction | equation | compartment | EC | gene rule | PMID
ATPS4: ATP synthase (four protons for one ATP) | ADP [cytosol] + 4 H+ [extracellular space] + phosphate [cytosol] → ATP [cytosol] + H2O [cytosol] + 3 H+ [cytosol] | several | 3.6.3.14 | unknown genes and EFS1_RS10685 and unknown gene and EFS1_RS10695 and (WP_002356559.1 or EFS1_RS10675) and EFS1_RS10680 and unknown gene and EFS1_RS10690 | -
CYTBD: cytochrome oxidase bd (ubiquinol-8: 2 protons) | 2 H+ [cytosol] + 0.5 O2 [cytosol] + Ubiquinol-8 [cytosol] → H2O [cytosol] + 2 H+ [extracellular space] + Ubiquinone-8 [cytosol] | several | 1.10.3.14 | 1261557.3.1724_19.peg or 1261557.3.1725.peg | -
FE2DH: Fe2 NAD oxidoreductase | 2 Fe2+ + H+ + NAD+ ⇌ 2 Fe3+ + NADH | cytosol | - | EFS1_RS13555 | -
bio1 | 0.0079397 10-Formyltetrahydrofolate + 0.0079397 2-Demethylmenaquinone 8 + 0.0079397 5-Methyltetrahydrofolate + 0.0079397 acyl carrier protein + 0.0018061 Peptidoglycan polymer (n subunits) + 0.0079397 Adenosylcobalamin + 0.0018061 Anteisoheptadecanoyllipoteichoic acid (n=24), linked, unsubstituted + 0.0018061 Anteisoheptadecanoyllipoteichoic acid (n=24), linked, N-acetyl-D-glucosamine + 0.0018061 Anteisoheptadecanoyllipoteichoic acid (n=24), linked, D-alanine substituted + 0.0018061 Anteisoheptadecanoyllipoteichoic acid (n=24), linked, glucose substituted + 0.26756 L-alanine + 0.0079397 S-Adenosyl-L-methionine + 0.1934 L-arginine + 0.14833 L-asparagine + 0.14833 L-aspartate + 41.2914 ATP + 0.0079397 calcium(2+) + 0.0079397 Chloride + 0.0085871 cardiolipin (tetraoctadecanoyl, n-C18:0) + 0.0085871 cardiolipin (14-methyl-hexadecanoyl, anteiso-C17) + 0.0085871 cardiolipin (15-methyl-hexadecanoyl, iso-C17) + 0.0079397 CoA + 0.0079397 Co2+ + 0.026124 CTP + 0.0079397 Cu2+ + 0.056954 L-cysteine + 0.016744 dATP + 0.010133 dCTP + 0.010133 dGTP + DNA replication + 0.016744 dTTP + 0.0079397 FAD + 0.0079397 Fe2+ + 0.0079397 Fe3+ + 0.261 L-glutamine + 0.261 L-glutamate + 0.40933 Glycine + 0.0018061 glycerol teichoic acid (n=45), linked, unsubstituted + 0.0018061 glycerol teichoic acid (n=45), linked, D-ala substituted + 0.0018061 glycerol teichoic acid (n=45), linked, glucose substituted + 0.0079397 Reduced glutathione + 0.042403 GTP + 41.257 H+ + 0.081948 L-histidine + 0.0018061 Isoheptadecanoyllipoteichoic acid (n=24), linked, unsubstituted + 0.0018061 Isoheptadecanoyllipoteichoic acid (n=24), linked, N-acetyl-D-glucosamine + 0.0018061 Isoheptadecanoyllipoteichoic acid (n=24), linked, D-alanine substituted + 0.0018061 Isoheptadecanoyllipoteichoic acid (n=24), linked, glucose substituted + 0.27043 L-isoleucine + 0.0079397 potassium + 0.34746 L-leucine + 0.3237 L-lysine + 0.1135 L-methionine + 0.0079397 magnesium + 0.0079397 Mn2+ + 0.0079397 Menaquinone 8 + 0.0079397 NAD+ + 0.0079397 NADP+ + 0.0085871 phosphatidylethanolamine (dioctadecanoyl, n-C18:0) + 0.0085871 Phosphatidylethanolamine (14-methyl-hexadecanoyl, anteiso-C17) + 0.0085871 Phosphatidylethanolamine (15-methyl-hexadecanoyl, iso-C17) + 0.0085871 Phosphatidylglycerol (dioctadecanoyl, n-C18:0) + 0.0085871 Phosphatidylglycerol (14-methyl-hexadecanoyl, anteiso-C17) + 0.0085871 Phosphatidylglycerol (15-methyl-hexadecanoyl, iso-C17) + 0.17619 L-phenylalanine + 0.0079397 Protoheme + 0.16103 L-proline + Protein biosynthesis + 0.0079397 Putrescine + 0.0079397 Pyridoxal 5-phosphate + 0.0079397 Ubiquinone-8 + 0.0079397 Riboflavin + RNA transcription + 0.21675 L-serine + 0.0079397 Siroheme + 0.0079397 sulfate + 0.0079397 Spermidine + 0.0018061 Stearoyllipoteichoic acid (n=24), linked, unsubstituted + 0.0018061 Stearoyllipoteichoic acid (n=24), linked, N-acetyl-D-glucosamine + 0.0018061 Stearoyllipoteichoic acid (n=24), linked, D-alanine substituted + 0.0018061 Stearoyllipoteichoic acid (n=24), linked, glucose substituted + 0.0018061 minor teichoic acid (acetylgalactosamine glucose phosphate, n=30) + 0.0079397 5,6,7,8-Tetrahydrofolate + 0.0079397 Thiamine diphosphate + 0.18684 L-threonine + 0.054496 L-tryptophan + 0.11104 L-tyrosine + 0.0018061 Undecaprenyl diphosphate + 0.028225 UTP + 0.30772 L-valine + 0.0079397 Zinc → 0.0072242 Peptidoglycan polymer (n-1 subunits) + 41.257 ADP + 0.0079397 apoprotein + Produced biomass + 0.0079397 Cobinamide + 0.0079397 5,6-Dimethylbenzimidazole + 45.354 H2O + 41.2491 phosphate + 0.1849 Diphosphate | cytosol | - | - | -
FLVRx: flavin reductase (NAD) | H+ + NADH + Riboflavin → NAD+ + Reduced riboflavin | cytosol | 1.5.1.36, 1.5.1.41 | EFS1_RS04165 | -
FRDO: frdo | Reduced ferredoxin + NADP+ → Oxidized ferredoxin + H+ + NADPH | cytosol | 1.18.1.2 | WP_002368301.1 | -
HYD1: hydrogenase (ubiquinone-8: 2 protons) | Hydrogen [cytosol] + 2 H+ [cytosol] + Ubiquinone-8 [cytosol] → 2 H+ [extracellular space] + Ubiquinol-8 [cytosol] | several | 1.12.99.6 | (EFS1_RS08870 or WP_002356974.1) and unknown genes | -
NADH5: NADH dehydrogenase (ubiquinone-8 ) | H+ + NADH + Ubiquinone-8 → NAD+ + Ubiquinol-8 | cytosol | 1.6.5.3 | WP_002411392.1 or WP_015212270.1 or EFS1_RS01630 or EFS1_RS08840 | -
NADH6: NADH dehydrogenase (ubiquinone-8 & 3.5 protons) | 4.5 H+ [cytosol] + NADH [cytosol] + Ubiquinone-8 [cytosol] → 3.5 H+ [extracellular space] + NAD+ [cytosol] + Ubiquinol-8 [cytosol] | several | 1.6.5.3 | WP_015212261.1 or WP_002369384.1 | -
CYTBD2: cytochrome oxidase bd (menaquinol-8: 2 protons) | 2 H+ [cytosol] + Menaquinol 8 [cytosol] + 0.5 O2 [cytosol] → H2O [cytosol] + 2 H+ [extracellular space] + Menaquinone 8 [cytosol] | several | 1.10.3.12 | 1261557.3.1724_19.peg or 1261557.3.1725.peg | -
NADH10: NADH dehydrogenase (menaquinone-8 & 0 protons) | H+ + Menaquinone 8 + NADH → Menaquinol 8 + NAD+ | cytosol | 1.6.5.3 | EFS1_RS01630 or EFS1_RS08840 or WP_015212270.1 or WP_002411392.1 | -
TMAOR1: Trimethylamine N-oxide reductase (menaquinol 8) | H+ + Menaquinol 8 + Trimethylamine N-oxide → H2O + Menaquinone 8 + trimethylamine | cytosol | 1.6.6.9 | - | -
NADH7: NADH dehydrogenase (menaquinone-8 & 2 protons) | 3 H+ [cytosol] + Menaquinone 8 [cytosol] + NADH [cytosol] → 2 H+ [extracellular space] + Menaquinol 8 [cytosol] + NAD+ [cytosol] | several | 1.6.5.3 | WP_002369384.1 or WP_015212261.1 | -
NADH8: NADH dehydrogenase (demethylmenaquinone-8 & 2.8 protons) | 2-Demethylmenaquinone 8 [cytosol] + 3.8 H+ [cytosol] + NADH [cytosol] → 2-Demethylmenaquinol 8 [cytosol] + 2.8 H+ [extracellular space] + NAD+ [cytosol] | several | 1.6.5.3 | WP_015212261.1 or WP_002369384.1 | -
TMAOR2: Trimethylamine N-oxide reductase (demethylmenaquinol 8) | 2-Demethylmenaquinol 8 + H+ + Trimethylamine N-oxide → 2-Demethylmenaquinone 8 + H2O + trimethylamine | cytosol | 1.6.6.9 | - | -
NADH9: NADH dehydrogenase (demethylmenaquinone-8 & 0 protons) | 2-Demethylmenaquinone 8 + H+ + NADH → 2-Demethylmenaquinol 8 + NAD+ | cytosol | 1.6.5.3 | EFS1_RS08840 or EFS1_RS01630 or WP_015212270.1 or WP_002411392.1 | -

Genes: EFS1_RS10685, EFS1_RS10695, WP_002356559.1, EFS1_RS10675, EFS1_RS10680, EFS1_RS10690, 1261557.3.1724_19.peg, 1261557.3.1725.peg, EFS1_RS13555, EFS1_RS04165, WP_002368301.1, EFS1_RS08870, WP_002356974.1, EFS1_RS01630, EFS1_RS08840, WP_015212270.1, WP_002411392.1, WP_015212261.1, WP_002369384.1